AGORA2 Staphylococcus aureus subsp aureus 21252: Exchange/demand reaction
Organism: Staphylococcus aureus subsp aureus 21252
177 reactions and 112 genes.

1. Demand for ATP, Cytosolic (DM_atp_c_)
   ATP + Water => ADP + proton + hydrogenphosphate  (cytosol)

2. DNA replication (dreplication)
   => DNA replication  (cytosol)
   Genes: SA21252_RS10855 and SA21252_RS08945 and SA21252_RS08940 and SA21252_RS10860 and SA21252_RS13295 and SA21252_RS05860 and SA21252_RS07235 and SA21252_RS05440 and SA21252_RS06305 and unknown gene and SA21252_RS05855 and SA21252_RS13205 and SA21252_RS07125 and SA21252_RS16785 and SA21252_RS16790 and SA21252_RS05180 and SA21252_RS09040 and SA21252_RS08960 and SA21252_RS06185 and SA21252_RS08965 and SA21252_RS07050 and (SA21252_RS14720 or SA21252_RS12370 or SA21252_RS06700) and unknown gene

3. Protein biosynthesis (pbiosynthesis)
   => Protein biosynthesis  (cytosol)
   Genes: unknown genes and SA21252_RS11595 and SA21252_RS11550 and SA21252_RS11685 and SA21252_RS11660 and SA21252_RS16760 and SA21252_RS08935 and SA21252_RS07175 and SA21252_RS11630 and SA21252_RS09400 and SA21252_RS11560 and SA21252_RS11525 and SA21252_RS13045 and SA21252_RS11645 and SA21252_RS12965 and SA21252_RS09010 and SA21252_RS13035 and SA21252_RS11605 and SA21252_RS11650 and SA21252_RS13200 and SA21252_RS12365 and SA21252_RS11675 and SA21252_RS09170 and SA21252_RS11635 and (SA21252_RS10945 or SA21252_RS11620) and SA21252_RS07090 and SA21252_RS14835 and SA21252_RS11665 and SA21252_RS07635 and SA21252_RS11670 and SA21252_RS11520 and SA21252_RS06935 and SA21252_RS07325 and SA21252_RS08980 and SA21252_RS11610 and SA21252_RS13380 and SA21252_RS09815 and SA21252_RS13575 and SA21252_RS09070 and SA21252_RS06455 and SA21252_RS11600 and SA21252_RS14135 and SA21252_RS06300 and SA21252_RS06250 and (SA21252_RS06130 or SA21252_RS10950 or SA21252_RS17335) and SA21252_RS13110 and SA21252_RS13180 and SA21252_RS13430 and SA21252_RS09345 and (SA21252_RS09210 or SA21252_RS0103280) and SA21252_RS13185 and SA21252_RS07585 and SA21252_RS07020 and SA21252_RS11590 and SA21252_RS11690 and SA21252_RS11680 and SA21252_RS11570 and SA21252_RS11655 and unknown gene and SA21252_RS09395 and SA21252_RS09355 and SA21252_RS04970 and SA21252_RS11625 and SA21252_RS07105 and SA21252_RS09405 and SA21252_RS11640 and SA21252_RS07580 and SA21252_RS12960 and SA21252_RS07215 and SA21252_RS16765 and SA21252_RS12375 and SA21252_RS09430 and SA21252_RS11615 and SA21252_RS16770 and SA21252_RS11565 and SA21252_RS09435

4. RNA transcription (rtranscription)
   => RNA transcription  (cytosol)
   Genes: SA21252_RS06970 and unknown gene and SA21252_RS11555 and SA21252_RS06180 and SA21252_RS08930 and SA21252_RS09415 and SA21252_RS12935 and SA21252_RS09420 and unknown gene and SA21252_RS07130 and SA21252_RS07095 and SA21252_RS04985 and SA21252_RS12940

Boundary reactions, cytosol, leaves the system: 4-Hydroxy-benzyl alcohol; 5-deoxyribose; 5-Methylthio-D-ribose; S-Adenosyl-4-methylthio-2-oxobutanoate; Hydroquinone; Sodium; Biotin; 5-Deoxyadenosine; teichuronic acid (GlcA + GalNac, 45 repeating unit).

Boundary reactions, cytosol, both ways: 4,5-dihydroxy-2,3-pentanedione; Produced biomass; Peptidoglycan polymer (n-1 subunits); Sulfur.

Boundary reactions, extracellular space, both ways: 2-Oxobutanoate; 4-Amino-5-hydroxymethyl-2-methylpyrimidine; 5-Aminosalicylic Acid (Mesalamine); Acetate; N-Acetyl-5-Aminosalicylic Acid; Acetaldehyde; N-acetyl-D-glucosamine; N-Acetylisoniazid; N-acetylneuraminate; (R)-Acetoin; Adenine; Adenosine; Adenosylcobalamin; 2-Oxoglutarate; D-alanine; L-alanine; L-alanyl-L-aspartate; L-alanyl-L-glutamine; L-alanyl-L-glutamate; L-alanylglycine; L-alanyl-L-histidine; L-alanyl-L-leucine; L-alanyl-L-threonine; L-arabinose; Arbutin; L-arginine; Arsenobetaine; arsenite; arsenate; L-aspartate; Biotin; benzoate; Benzamide; calcium(2+); Cob(I)alamin; Cadmium; L-cysteinylglycine; Choline; Choline sulfate; Citrate; Chloride; Carbon dioxide; Co2+; L-Carnitine; crotonobetaine; Cu2+; L-cysteine; Cytidine; 2-deoxyadenosine; Deoxycytidine; Gemcitabine; 2,2-Difluorodeoxyuridine; Deoxyguanosine; Diacetyl; Deoxyinosine; 2-deoxy-D-ribose; Deoxyuridine; Ethanol; formaldehyde; Fe2+; Fe3+; Ferrichrome; Folate; Formate; D-Fructose; L-Fucose 1-phosphate; D-Glucose 6-phosphate; D-Galactose; galactitol; D-Glucosamine; gamma-butyrobetaine; D-glucose; L-glutamine; L-glutamate; Glycine; Glycyl-L-asparagine; Glycyl-L-aspartate; glycine betaine; Glycerol; Glycerol 3-phosphate; Gly-Cys; Glycyl-L-glutamine; Glycyl-L-glutamate; Glycylleucine; Glycyl-L-methionine; Glycylphenylalanine; Glycylproline; Glycyl-L-tyrosine; proton; Water; Hydrogen sulfide; Hg2+; L-histidine; L-isoleucine; Inosine; Isoniazid; potassium; D-lactate; L-lactate; Lactose; L-leucine; L-lysine; L-malate; Maltose; Maltohexaose; maltotriose; D-Mannose; D-Mannose 6-phosphate; methanol; D-Methionine; L-methionine; L-methionyl-L-alanine; L-methionine-R-sulfoxide; L-Methionine Sulfoxide; magnesium; Mn2+; D-Mannitol; Menaquinone 7; Menaquinone 8; Sodium; Nicotinate; Nicotinamide; Ammonium; nickel; Nitrite; Nitrate; O2; Ornithine; Lead; Protoheme; hydrogenphosphate; Pimelate; (R)-Pantothenate; Diphosphate; L-proline; Putrescine; R406; R788 (Fostamatinib); D-ribose; Riboflavin; Salicin; D-glucitol; D-serine; L-serine; Siroheme; sulfate; Spermidine; Succinate; Sucrose; Thiamin.

Boundary reactions, extracellular space, both ways: Thymidine; trimethylamine; Trimethylamine N-oxide; Trehalose; uracil; Urea; Uridine; L-valine; Xanthine; Zinc.

Genes: SA21252_RS10855, SA21252_RS08945, SA21252_RS08940, SA21252_RS10860, SA21252_RS13295, SA21252_RS05860, SA21252_RS07235, SA21252_RS05440, SA21252_RS06305, SA21252_RS05855, SA21252_RS13205, SA21252_RS07125, SA21252_RS16785, SA21252_RS16790, SA21252_RS05180, SA21252_RS09040, SA21252_RS08960, SA21252_RS06185, SA21252_RS08965, SA21252_RS07050, SA21252_RS14720, SA21252_RS12370, SA21252_RS06700, SA21252_RS11595, SA21252_RS11550, SA21252_RS11685, SA21252_RS11660, SA21252_RS16760, SA21252_RS08935, SA21252_RS07175, SA21252_RS11630, SA21252_RS09400, SA21252_RS11560, SA21252_RS11525, SA21252_RS13045, SA21252_RS11645, SA21252_RS12965, SA21252_RS09010, SA21252_RS13035, SA21252_RS11605, SA21252_RS11650, SA21252_RS13200, SA21252_RS12365, SA21252_RS11675, SA21252_RS09170, SA21252_RS11635, SA21252_RS10945, SA21252_RS11620, SA21252_RS07090, SA21252_RS14835, SA21252_RS11665, SA21252_RS07635, SA21252_RS11670, SA21252_RS11520, SA21252_RS06935, SA21252_RS07325, SA21252_RS08980, SA21252_RS11610, SA21252_RS13380, SA21252_RS09815, SA21252_RS13575, SA21252_RS09070, SA21252_RS06455, SA21252_RS11600, SA21252_RS14135, SA21252_RS06300, SA21252_RS06250, SA21252_RS06130, SA21252_RS10950, SA21252_RS17335, SA21252_RS13110, SA21252_RS13180, SA21252_RS13430, SA21252_RS09345, SA21252_RS09210, SA21252_RS0103280, SA21252_RS13185, SA21252_RS07585, SA21252_RS07020, SA21252_RS11590, SA21252_RS11690, SA21252_RS11680, SA21252_RS11570, SA21252_RS11655, SA21252_RS09395, SA21252_RS09355, SA21252_RS04970, SA21252_RS11625, SA21252_RS07105, SA21252_RS09405, SA21252_RS11640, SA21252_RS07580, SA21252_RS12960, SA21252_RS07215, SA21252_RS16765, SA21252_RS12375, SA21252_RS09430, SA21252_RS11615, SA21252_RS16770, SA21252_RS11565, SA21252_RS09435, SA21252_RS06970, SA21252_RS11555, SA21252_RS06180, SA21252_RS08930, SA21252_RS09415, SA21252_RS12935, SA21252_RS09420, SA21252_RS07130, SA21252_RS07095, SA21252_RS04985, SA21252_RS12940